Alanine, aspartate and glutamate metabolism in Cystobacter fuscus
Subsystem of Cystobacter fuscus strain DSM 52655 (danielriosgarza/state_of_the_art_gapfilling), a genome-scale metabolic model of Cystobacter fuscus. It holds 15 reactions and 30 genes.
The model file names no subsystems; reactions are grouped by the subsystem or pathway that their identifiers have in BiGG, VMH, KEGG or MetaCyc, so a group may be only a fragment of its pathway.

- H2O + NADP + 4-Oxobutanoate → NADPH + Succinate + 2 H+ in the cytosol. Succinate-semialdehyde:NADP+ oxidoreductase (EC 1.2.1.16, 1.2.1.79), encoded by 43_._3_._peg_._905.
- H2O + O2 + L-Aspartate → NH3 + H2O2 + Oxaloacetate in the cytosol. L-Aspartic acid:oxygen oxidoreductase (deaminating) (EC 1.4.3.16, 1.4.3.2), encoded by 43_._3_._peg_._6415.
- 2-Oxoglutarate + L-Aspartate ⇌ L-Glutamate + Oxaloacetate in the cytosol. L-Aspartate:2-oxoglutarate aminotransferase (EC 2.6.1.1), encoded by 43_._3_._peg_._169 or 43_._3_._peg_._5949 or 43_._3_._peg_._6251 or 43_._3_._peg_._10471 or 43_._3_._peg_._5458 or 43_._3_._peg_._864 or 43_._3_._peg_._2407 or 43_._3_._peg_._7134 or 43_._3_._peg_._6543 or 43_._3_._peg_._10323.
- 2 H2O + NAD + 1-Pyrroline-5-carboxylate ⇌ NADH + L-Glutamate + H+ in the cytosol. (S)-1-pyrroline-5-carboxylate:NAD+ oxidoreductase (EC 1.5.1.12), encoded by 43_._3_._peg_._4804 or 43_._3_._peg_._8738.
- H2O + NAD + L-Glutamate ⇌ NADH + NH3 + 2-Oxoglutarate + H+ in the cytosol. L-Glutamate:NAD+ oxidoreductase (deaminating) (EC 1.4.1.2, 1.4.1.3, 1.4.1.4), encoded by 43_._3_._peg_._8685 or 43_._3_._peg_._3933.
- H2O + NADP + L-Glutamate ⇌ NADPH + NH3 + 2-Oxoglutarate + H+ in the cytosol. L-Glutamate:NADP+ oxidoreductase (deaminating) (EC 1.4.1.3, 1.4.1.4), encoded by 43_._3_._peg_._8685 or 43_._3_._peg_._3933.
- NADP + 2 L-Glutamate ⇌ NADPH + 2-Oxoglutarate + L-Glutamine + H+ in the cytosol. L-Glutamate:NADP+ oxidoreductase (transaminating) (EC 1.4.1.13), encoded by (43_._3_._peg_._9281 or 43_._3_._peg_._7111) and (43_._3_._peg_._9280 or 43_._3_._peg_._7587).
- H2O + ATP + L-Aspartate + L-Glutamine → PPi + AMP + L-Glutamate + 2 H+ + L-Asparagine in the cytosol. L-aspartate:L-glutamine amido-ligase (AMP-forming) (EC 6.3.5.4), encoded by 43_._3_._peg_._7716 or 43_._3_._peg_._202 or 43_._3_._peg_._1478 or 43_._3_._peg_._8158.
- ATP + NH3 + L-Glutamate → ADP + Phosphate + L-Glutamine + H+ in the cytosol. L-Glutamate:ammonia ligase (ADP-forming) (EC 6.3.1.2), encoded by 43_._3_._peg_._10293.
- H2O + L-Glutamine → NH3 + L-Glutamate in the cytosol. L-Glutamine amidohydrolase (EC 3.5.1.2, 3.5.1.38, 6.3.5.4), encoded by 43_._3_._peg_._10040.
- H2O + NAD + 4-Oxobutanoate → NADH + Succinate + 2 H+ in the cytosol. Succinate-semialdehyde:NAD+ oxidoreductase (EC 1.2.1.16, 1.2.1.24), encoded by 43_._3_._peg_._905.
- H2O + NAD + L-Alanine ⇌ NADH + NH3 + Pyruvate + H+ in the cytosol. L-Alanine:NAD+ oxidoreductase (deaminating) (EC 1.4.1.1), encoded by 43_._3_._peg_._4083.
- ATP + L-Aspartate + Citrulline ⇌ PPi + AMP + 2 H+ + L-Argininosuccinate in the cytosol. L-Citrulline:L-aspartate ligase (AMP-forming) (EC 6.3.4.5), encoded by 43_._3_._peg_._6019.
- L-Argininosuccinate ⇌ L-Arginine + Fumarate in the cytosol. 2-(Nomega-L-arginino)succinate arginine-lyase (fumarate-forming) (EC 4.3.2.1), encoded by 43_._3_._peg_._5893.
- L-Aspartate ⇌ NH3 + Fumarate in the cytosol. L-Aspartate ammonia-lyase (EC 3.5.1.38, 4.3.1.1), encoded by 43_._3_._peg_._7831.